One subsystem of Path2Models BMID000000142662, a genome-scale metabolic model of Corynebacterium pseudotuberculosis (strain I19): 13 reactions and 12 genes.
The model assigns no subsystems; reactions are grouped by the KEGG pathway of their KEGG reaction, so a group may be only a fragment of its pathway. Arrows are two-way because the pipeline did not curate directions.

- D-fructofuranose 1,6-bisphosphate(4-) ⇌ D-glyceraldehyde 3-phosphate + glycerone phosphate in the intracellular. D-fructose-1,6-bisphosphate D-glyceraldehyde-3-phosphate-lyase (glycerone-phosphate-forming) (EC 4.1.2.13), encoded by CpI19_1871.
- glycerone phosphate ⇌ D-glyceraldehyde 3-phosphate in the intracellular. D-glyceraldehyde-3-phosphate aldose-ketose-isomerase (EC 5.3.1.1), encoded by CpI19_1110.
- D-glyceraldehyde + glycerone phosphate ⇌ D-fructofuranose 1-phosphate(2-) in the intracellular. D-Fructose 1-phosphate D-glyceraldehyde-3-phosphate-lyase (EC 4.1.2.13), encoded by CpI19_1871.
- 2 H(+) + Protein histidine + D-fructofuranose 1-phosphate(2-) ⇌ beta-D-fructofuranose + Protein N(pi)-phospho-L-histidine in the intracellular. Protein-N(pai)-phosphohistidine:sugar N(pai)-phosphotransferase (EC 2.7.1.69), encoded by CpI19_1236 or CpI19_1324.
- H(+) + ADP + D-fructofuranose 1-phosphate(2-) ⇌ beta-D-fructofuranose + ATP in the intracellular. ATP:D-fructose 1-phosphotransferase (EC 2.7.1.3), encoded by CpI19_1236 or CpI19_1324.
- H(+) + D-fructofuranose 1,6-bisphosphate(4-) + ADP ⇌ ATP + D-fructofuranose 1-phosphate(2-) in the intracellular. ATP:D-fructose-1-phosphate 6-phosphotransferase (EC 2.7.1.56), encoded by CpI19_1235.
- H(+) + D-fructofuranose 1,6-bisphosphate(4-) + ADP ⇌ ATP + beta-D-fructofuranose 6-phosphate(2-) in the intracellular. ATP:D-fructose-6-phosphate 1-phosphotransferase (EC 2.7.1.11), encoded by CpI19_0880 or CpI19_0738.
- H2O + D-fructofuranose 1,6-bisphosphate(4-) ⇌ beta-D-fructofuranose 6-phosphate(2-) + phosphate in the intracellular. D-Fructose-1,6-bisphosphate 1-phosphohydrolase (EC 3.1.3.11), encoded by CpI19_0738 or CpI19_0880.
- beta-D-fructofuranose 6-phosphate(2-) ⇌ D-mannopyranose 6-phosphate(2-) in the intracellular. D-mannose-6-phosphate aldose-ketose-isomerase (EC 5.3.1.8), encoded by CpI19_0512.
- alpha-D-mannose 1-phosphate(2-) ⇌ D-mannopyranose 6-phosphate(2-) in the intracellular. D-mannose 6-phosphate 1,6-phosphomutase (EC 5.4.2.8), encoded by CpI19_0165 or CpI19_0473 or CpI19_0510.
- H(+) + D-fructofuranose 1,6-bisphosphate(4-) + phosphate ⇌ diphosphate(3-) + beta-D-fructofuranose 6-phosphate(2-) in the intracellular. diphosphate:D-fructose-6-phosphate 1-phosphotransferase (EC 2.7.1.90), encoded by CpI19_0738 or CpI19_0880.
- H(+) + GTP + alpha-D-mannose 1-phosphate(2-) ⇌ diphosphate(3-) + GDP-alpha-D-mannose in the intracellular. GTP:alpha-D-mannose-1-phosphate guanylyltransferase (EC 2.7.7.13), encoded by CpI19_0505.
- H(+) + GDP-alpha-D-mannose + phosphate ⇌ H(+) + GDP(2-) + alpha-D-mannose 1-phosphate(2-) in the intracellular. GDP:D-mannose-1-phosphate guanylyltransferase (EC 2.7.7.22), encoded by CpI19_0505.

Genes: CpI19_1871, CpI19_1110, CpI19_0880, CpI19_0738, CpI19_1236, CpI19_1324, CpI19_0512, CpI19_0165, CpI19_0473, CpI19_0510, CpI19_0505, CpI19_1235

Subsystem: Fructose and mannose metabolism